RA7 (SystemsBioinformatics/pub-data): putrescine degradation II
Organism: Pseudomonas putida KT2440
3 reactions and 16 genes.

1. gamma-glutamyl-gamma-aminobutyrate hydrolase, EC 3.5.1.94
   4-(gamma-L-glutamylamino)butanoate + H2O → 4-aminobutanoate + L-glutamate  (system)
   Genes: PP_2179 or PP_3598 or PP_5298

2. glutamate-putrescine ligase, EC 6.3.1.11
   ATP + L-glutamate + putrescine → ADP + gamma-glutamyl-L-putrescine + H+ + phosphate  (system)
   Genes: PP_2178 or PP_3148 or PP_4547 or PP_5183 or PP_5184 or PP_5299

3. gamma-glutamylputrescine oxidase
   gamma-glutamyl-L-putrescine + oxygen + H2O → ammonium + 4-(gamma-L-glutamylamino)butanal + hydrogen peroxide  (system)
   Genes: PP_2448 or PP_2549 or PP_3146 or PP_4020 or PP_4548 or PP_5257 or PP_5273

Genes: PP_2448, PP_2549, PP_3146, PP_4020, PP_4548, PP_5257, PP_5273, PP_2179, PP_3598, PP_5298, PP_2178, PP_3148, PP_4547, PP_5183, PP_5184, PP_5299